One subsystem of 28052.0 (lanl/friendlyNets), a genome-scale metabolic model of Lachnospira pectinoschiza: 3 reactions and 3 genes.
The model file names no subsystems; reactions are grouped by the subsystem or pathway that their identifiers have in BiGG, VMH, KEGG or MetaCyc, so a group may be only a fragment of its pathway.

- Sedoheptulose 1,7-bisphosphate <=> D-Erythrose4-phosphate + Glycerone-phosphate in the cytosol. Sedoheptulose 1,7-bisphosphate D-glyceraldehyde-3-phosphate-lyase (EC 4.1.2.-, 4.1.2.13), encoded by WP_055307106.1.
- D-fructose-6-phosphate + Glyceraldehyde3-phosphate <=> D-Xylulose5-phosphate + D-Erythrose4-phosphate in the cytosol. D-Fructose 6-phosphate:D-glyceraldehyde-3-phosphate glycolaldehyde transferase (EC 2.2.1.1), encoded by WP_055306973.1.
- Phosphate + D-fructose-6-phosphate => H2O + Acetylphosphate + D-Erythrose4-phosphate in the cytosol. D-fructose-6-phosphate D-erythrose-4-phosphate-lyase (adding phosphate; acetyl-phosphate-forming) (EC 4.1.2.22), encoded by WP_022501151.1.

Genes: WP_055307106.1, WP_022501151.1, WP_055306973.1

Subsystem: Carbon fixation in photosynthetic organisms